Transport, extracellular in an organism or community that the file does not name
Subsystem of SRR9205943.asm1 (Gibbons-Lab/2021_microbiome_course_data), a genome-scale metabolic model of an organism or community that the file does not name. It holds 43 reactions and 29 genes.
The model file names no subsystems; reactions are grouped by the subsystem or pathway that their identifiers have in BiGG, VMH, KEGG or MetaCyc, so a group may be only a fragment of its pathway.

- Acetaldehyde [extracellular space] <=> Acetaldehyde [cytosol]. Acetaldehyde reversible transport, spontaneous (no gene).
- N-Acetyl-L-glutamate [cytosol] <=> N-Acetyl-L-glutamate [extracellular space]. Transport of N-Acetyl-L-Glutamate, Diffusion, no gene assigned.
- L-Alanine [extracellular space] + H+ [extracellular space] => L-Alanine [cytosol] + H+ [cytosol]. L alanine reversible transport via proton symport, encoded by k141_91_2.
- L-Alanine [extracellular space] + Sodium [extracellular space] => L-Alanine [cytosol] + Sodium [cytosol]. Alanine-Sodium symporter, encoded by k141_70_1 or k141_91_2.
- L-Asparagine [extracellular space] + Sodium [extracellular space] => L-Asparagine [cytosol] + Sodium [cytosol]. L-asparagine transport in via sodium symport, encoded by k141_70_1.
- Benzoate [extracellular space] <=> Benzoate [cytosol]. Benzoate transport (diffusion), spontaneous (no gene).
- ATP [cytosol] + 2 Calcium [cytosol] + H2O [cytosol] => ADP [cytosol] + 2 Calcium [extracellular space] + H+ [extracellular space] + Phosphate [cytosol]. CAATPS, encoded by k141_545_14.
- CO2 [extracellular space] <=> CO2 [cytosol]. CO2 transporter via diffusion, spontaneous (no gene).
- ATP [cytosol] + Deoxyribose [extracellular space] + H2O [cytosol] => ADP [cytosol] + Deoxyribose [cytosol] + H+ [cytosol] + Phosphate [cytosol]. Deoxyribose transport via ABC system, encoded by k141_387_5.
- H+ [extracellular space] + D-Lactate [extracellular space] => H+ [cytosol] + D-Lactate [cytosol]. D lactate transport via proton symport, encoded by k141_73_1.
- Fe2+ [extracellular space] => Fe2+ [cytosol]. Iron  II  transport, encoded by k141_188_8 or k141_660_9 or k141_681_3 or k141_94_2.
- Glycolaldehyde [extracellular space] <=> Glycolaldehyde [cytosol]. Glycoaldehydye reversible transport, no gene assigned.
- D-Glucose [extracellular space] + H+ [extracellular space] => D-Glucose [cytosol] + H+ [cytosol]. D-glucose transport in via proton symport, encoded by k141_394_2 or k141_39_3.
- D-Glyceraldehyde [extracellular space] <=> D-Glyceraldehyde [cytosol]. Glyceraldehyde facilitated diffusion, encoded by k141_259_5.
- Glycolate [extracellular space] <=> Glycolate [cytosol]. Glycolate transport via diffusion, no gene assigned.
- Glycolate [extracellular space] + H+ [extracellular space] => Glycolate [cytosol] + H+ [cytosol]. Glycolate transport via proton symport, reversible, encoded by k141_73_1.
- Glycerol [cytosol] <=> Glycerol [extracellular space]. Glycerol transport via channel, encoded by k141_259_5.
- Glycine [extracellular space] + H+ [extracellular space] => Glycine [cytosol] + H+ [cytosol]. Glycine reversible transport via proton symport, encoded by k141_91_2.
- Glycine [extracellular space] + Sodium [extracellular space] => Glycine [cytosol] + Sodium [cytosol]. Glycine transport via sodium symport, encoded by k141_70_1.
- Guanine [extracellular space] <=> Guanine [cytosol]. Guanine transport, encoded by k141_547_35.
- H2O [extracellular space] <=> H2O [cytosol]. H2O transport via diffusion, encoded by k141_259_5 or k141_39_3 or k141_597_2 (can also be spontaneous).
- 4-Aminobutanal [cytosol] <=> 4-Aminobutanal [extracellular space]. HMR 9638, no gene assigned.
- H+ [extracellular space] + Potassium [extracellular space] => H+ [cytosol] + Potassium [cytosol]. Potassium reversible transport  via proton symport, encoded by k141_170_2 or (k141_170_2 and k141_530_6).
- H+ [extracellular space] + Lactose [extracellular space] => H+ [cytosol] + Lactose [cytosol]. Lactose transport via proton symport, no gene assigned.
- H+ [extracellular space] + L-Lactate [extracellular space] => H+ [cytosol] + L-Lactate [cytosol]. L lactate reversible transport via proton symport, encoded by k141_73_1.
- H+ [extracellular space] + D-Mannose [extracellular space] => H+ [cytosol] + D-Mannose [cytosol]. D mannose transport in via proton symport, encoded by k141_19_3 or k141_427_7.
- Sodium [extracellular space] => Sodium [cytosol]. Sodium transport (uniport), encoded by k141_39_3.
- H+ [extracellular space] + Sodium [cytosol] => H+ [cytosol] + Sodium [extracellular space]. Sodium proton antiporter  HNA is 11, encoded by k141_107_10 or k141_625_2 or k141_638_1 or k141_706_3.
- Ammonium [extracellular space] <=> Ammonium [cytosol]. Ammonia reversible transport, encoded by k141_298_6.
- Nitric oxide [extracellular space] <=> Nitric oxide [cytosol]. NO transport (diffusion), no gene assigned.
- Octadecenoate (n-C18:1) [extracellular space] <=> Octadecenoate (n-C18:1) [cytosol]. Octadecenoate  n C181  transport in via uniport, no gene assigned.
- Phenylacetaldehyde [cytosol] <=> Phenylacetaldehyde [extracellular space]. Phenylacetaldehyde transport  extracellular, no gene assigned.
- Protoheme [extracellular space] <=> Protoheme [cytosol]. Heme transport, no gene assigned.
- H+ [extracellular space] + Phosphate [extracellular space] => H+ [cytosol] + Phosphate [cytosol]. Phosphate reversible transport via symport, encoded by k141_410_22 or k141_52_5.
- H+ [extracellular space] + L-Proline [extracellular space] => H+ [cytosol] + L-Proline [cytosol]. L proline reversible transport via proton symport, encoded by k141_381_22.
- Sodium [extracellular space] + L-Proline [extracellular space] => Sodium [cytosol] + L-Proline [cytosol]. Na+/Proline-L symporter, encoded by k141_39_3.
- Ornithine [cytosol] + Putrescine [extracellular space] <=> Ornithine [extracellular space] + Putrescine [cytosol]. Putrescine/ornithine antiporter, no gene assigned.
- H+ [extracellular space] + Spermidine [cytosol] => H+ [cytosol] + Spermidine [extracellular space]. Spermidine transport in via proton antiport, no gene assigned.
- H+ [extracellular space] + Succinate [extracellular space] => H+ [cytosol] + Succinate [cytosol]. Succinate transport via proton symport, encoded by k141_683_7.
- Thymine [extracellular space] <=> Thymine [cytosol]. Thymine reversible transport via facilated diffusion, encoded by k141_547_35.
- Uracil [extracellular space] <=> Uracil [cytosol]. Uracil transport via facilated diffusion, encoded by k141_216_2 or k141_547_35.
- Urea [extracellular space] <=> Urea [cytosol]. Urea transport via facilitate diffusion, encoded by k141_259_5 or k141_39_3.
- D-Xylose [extracellular space] <=> D-Xylose [cytosol]. D xylose reversible transport, encoded by k141_86_9.

Genes: k141_91_2, k141_70_1, k141_545_14, k141_387_5, k141_73_1, k141_188_8, k141_660_9, k141_681_3, k141_94_2, k141_394_2, k141_39_3, k141_259_5, k141_547_35, k141_597_2, k141_170_2, k141_530_6, k141_19_3, k141_427_7, k141_107_10, k141_625_2, k141_638_1, k141_706_3, k141_298_6, k141_410_22, k141_52_5, k141_381_22, k141_683_7, k141_216_2, k141_86_9